Organism: Homo sapiens
Category: Metabolic

## Description
A triglyceride (TG, triacylglycerol, TAG, or triacylglyceride) is an ester derived from glycerol and three fatty acids. Triglycerides are the main constituents of body fat in humans and other animals, as well as vegetable fat. They are also present in the blood to enable the bidirectional transference of adipose fat and blood glucose from the liver, and are a major component of human skin oils. (Wikipedia) De novo biosynthesis of triglycerides is also known as the phosphatidic acid pathway, and it is mainly associated with the liver and adipose tissue. All membrane-localized enzymes are coloured dark green in the image. First, dihydroxyacetone phosphate (or glycerone phosphate) from glycolysis is used by the cytosolic enzyme glycerol-3-phosphate dehydrogenase [NAD(+)] to synthesize sn-glycerol 3-phosphate. Second, the mitochondrial outer membrane enzyme glycerol-3-phosphate acyltransferase esterifies an acyl-group to the sn-1 position of sn-glycerol 3-phosphate to form 1-acyl-sn-glycerol 3-phosphate (lysophosphatidic acid or LPA). The next three steps are localized to the endoplasmic reticulum membrane. The enzyme 1-acyl-sn-glycerol-3-phosphate acyltransferase converts LPA into phosphatidic acid (1,2-diacyl-sn-glycerol 3-phosphate) by esterifying an acyl-group to the sn-2 position of the glycerol backbone. Next, magnesium-dependent phosphatidate phosphatase catalyzes the conversion of phosphatidic acid into diacylglycerol. Last, the enzyme diacylglycerol O-acyltransferase synthesizes triacylglycerol from diacylglycerol and a fatty acyl-CoA.

## Proteins
Glycerol-3-phosphate acyltransferase 1, mitochondrial (GPAM, Q9HCL2); Glycerol-3-phosphate dehydrogenase [NAD(+)], cytoplasmic (GPD1, P21695); 1-acyl-sn-glycerol-3-phosphate acyltransferase alpha (AGPAT1, Q99943); Diacylglycerol O-acyltransferase 1 (DGAT1, O75907); Phosphatidate phosphatase LPIN1 (LPIN1, Q14693)

## Metabolites
Coenzyme A; DG(22:1(13Z)/18:4(6Z,9Z,12Z,15Z)/0:0); Dihydroxyacetone phosphate; Erucoyl-CoA; Glycerol 3-phosphate; Hydrogen Ion; LPA(22:1(13Z)/0:0); NAD; NADH; PA(22:1(13Z)/18:4(6Z,9Z,12Z,15Z)); Phosphate; Stearidonoyl-CoA; TG(22:1(13Z)/18:4(6Z,9Z,12Z,15Z)/18:4(6Z,9Z,12Z,15Z)); Water

## Reactions and transport
1. NADH + Dihydroxyacetone phosphate + Hydrogen Ion => NAD + Glycerol 3-phosphate; catalysed by Glycerol-3-phosphate dehydrogenase [NAD(+)], cytoplasmic (GPD1)
2. Glycerol 3-phosphate + Erucoyl-CoA => Coenzyme A + LPA(22:1(13Z)/0:0); catalysed by Glycerol-3-phosphate acyltransferase 1, mitochondrial (GPAM)
3. LPA(22:1(13Z)/0:0) + Stearidonoyl-CoA => Coenzyme A + PA(22:1(13Z)/18:4(6Z,9Z,12Z,15Z)); catalysed by 1-acyl-sn-glycerol-3-phosphate acyltransferase alpha (AGPAT1)
4. Water + PA(22:1(13Z)/18:4(6Z,9Z,12Z,15Z)) => Phosphate + DG(22:1(13Z)/18:4(6Z,9Z,12Z,15Z)/0:0); catalysed by Phosphatidate phosphatase LPIN1 (LPIN1)
5. Stearidonoyl-CoA + DG(22:1(13Z)/18:4(6Z,9Z,12Z,15Z)/0:0) => Coenzyme A + TG(22:1(13Z)/18:4(6Z,9Z,12Z,15Z)/18:4(6Z,9Z,12Z,15Z)); catalysed by Diacylglycerol O-acyltransferase 1 (DGAT1)

## Linked pathways
Glycolysis via Dihydroxyacetone phosphate

## References
PMID 18238778, PMID 21873652, PMID 16214399, PMID 8944226, PMID 24549054, PMID 7772607, PMID 14702039, PMID 17974005

Pathway: De Novo Triacylglycerol Biosynthesis TG(22:1(13Z)/18:4(6Z,9Z,12Z,15Z)/18:4(6Z,9Z,12Z,15Z)) (SMP0023716, PW024591)